Model Exported from COBRA Toolbox (emilpaulitz/PCM): Nitrogen metabolism
Organism: an organism or community that the file does not name
6 reactions and 13 genes.

1. ATP:carbamate phosphotransferase (R01395), EC 6.3.5.5
   Adenosine 5-triphosphate + Carbamate ⇌ Adenosine 5-diphosphate + H+, proton + Carbamoyl phosphate  (chloroplast)
   Genes: TAV2_LOCUS17076 or lcl_OU466857.2_prot_CAH2034399.1_853 or lcl_OU466861.1_prot_CAH2066394.1_2186
   Rhea 30755, 30756; KEGG R01395; MetaNetX MNXR106966

2. L-glutamate:ferredoxin oxidoreductase (transaminating) (R00021), EC 1.4.7.1
   alpha-Ketoglutarate, 2-Oxoglutarate + Glutamine + 2 H+, proton + 2 Reduced ferredoxin → 2 Glutamate + 2 Oxidized ferredoxin  (chloroplast)
   Genes: TAV2_LOCUS13637 or TAV2_LOCUS21425 or lcl_OU466860.2_prot_CAH2058563.1_589 or lcl_OU466862.2_prot_CAH2074213.1_3686
   KEGG R00021; MetaNetX MNXR100245

3. L-glutamate:NADP+ oxidoreductase (deaminating) (R00248), EC 1.4.1.13, 1.4.1.3, 1.4.1.4
   H2O, water + NADP+ + Glutamate ⇌ NADPH + Ammonia + alpha-Ketoglutarate, 2-Oxoglutarate + H+, proton  (chloroplast)
   Genes: P28998
   Rhea 11612, 11613; KEGG R00248; MetaNetX MNXR100086
   Note: Imported from aragem model, gpr from Uniprot

4. L-glutamate:NAD+ oxidoreductase (deaminating) (R00243), EC 1.4.1.14, 1.4.1.2, 1.4.1.3
   H2O, water + NAD+ + Glutamate ⇌ NADH + Ammonia + alpha-Ketoglutarate, 2-Oxoglutarate + H+, proton  (chloroplast)
   Genes: At5g53460
   Rhea 15133, 15134; KEGG R00243; MetaNetX MNXR144972
   Note: Imported from aragem model, gpr from Uniprot

5. carbonate hydro-lyase (carbon-dioxide-forming) (R10092), EC 4.2.1.1
   H+, proton + Bicarbonate ⇌ H2O, water + CO2, carbon dioxide  (chloroplast)
   Genes: TAV2_LOCUS10308 or lcl_OU466859.2_prot_CAH2055370.1_3048 or lcl_OU466862.2_prot_CAH2072737.1_2865
   Rhea 10748, 10749; KEGG R10092; MetaNetX MNXR100482

6. carbon-dioxide:ammonia ligase (ADP-forming,carbamate-phosphorylating) (R00149), EC 6.3.4.16
   H2O, water + 2 Adenosine 5-triphosphate + CO2, carbon dioxide + Ammonia → 2 Adenosine 5-diphosphate + Orthophosphate + 3 H+, proton + Carbamoyl phosphate  (chloroplast)
   Genes: At1g29900
   KEGG R00149; MetaNetX MNXR96884
   Note: Imported from aragem model, gpr from Uniprot